AGORA2 Streptococcus pneumoniae 2070109: Tetrahydrobiopterin metabolism
Organism: Streptococcus pneumoniae 2070109
3 reactions and 2 genes.

1. 6, 7-Dihydropteridine Reductase, EC 1.5.1.34
   6,7-dihydrobiopterin + H+ + NADH -> NAD+ + 5,6,7,8-tetrahydrobiopterin  (cytosol)
   Genes: AMCSP04_RS05735

2. GTP Cyclohydrolase I, EC 3.5.4.16
   GTP + H2O -> 7,8-dihydroneopterin 3-triphosphate(4-) + Formate + H+  (cytosol)
   Genes: 914132.3.274_1.peg

3. NADPH:6, 7-Dihydropteridine Oxidoreductase Ec:1.5.1.34
   6,7-dihydrobiopterin + H+ + NADPH -> NADP+ + 5,6,7,8-tetrahydrobiopterin  (cytosol)
   Genes: AMCSP04_RS05735